One subsystem of Path2Models BMID000000142459, a genome-scale metabolic model of Octadecabacter arcticus 238: 23 reactions and 25 genes.
The model assigns no subsystems; reactions are grouped by the KEGG pathway of their KEGG reaction, so a group may be only a fragment of its pathway. Arrows are two-way because the pipeline did not curate directions.

- D-fructofuranose 1,6-bisphosphate(4-) <-> D-glyceraldehyde 3-phosphate + glycerone phosphate in the intracellular. D-fructose-1,6-bisphosphate D-glyceraldehyde-3-phosphate-lyase (glycerone-phosphate-forming) (EC 4.1.2.13), encoded by OA238_c00440 or OA238_c11070 or OA238_c34910 or OA238_c42180 or OA238_c43190. KEGG R01068, R01070.
- pyruvate + D-glyceraldehyde 3-phosphate <-> 2-dehydro-3-deoxy-6-phosphonato-D-gluconate(3-) in the intracellular. 2-dehydro-3-deoxy-D-gluconate-6-phosphate D-glyceraldehyde-3-phosphate-lyase (EC 4.1.2.-, 4.1.2.14), encoded by OA238_c23130. KEGG R05605.
- H2O + 2-dehydro-3-deoxy-6-phosphonato-D-gluconate(3-) <-> 6-phosphonatooxy-D-gluconate in the intracellular. 6-Phospho-D-gluconate hydro-lyase(2-dehydro-3-deoxy-6-phospho-D-gluconate-forming) (EC 4.2.1.12), encoded by OA238_c23120. KEGG R02036.
- CO(2) + D-ribulose 5-phosphate(2-) + NADPH <-> 6-phosphonatooxy-D-gluconate + NADP(+) in the intracellular. 6-phospho-D-gluconate:NADP+ 2-oxidoreductase (decarboxylating) (EC 1.1.1.-, 1.1.1.44), encoded by OA238_c33370. KEGG R01528.
- H2O + 6-O-phosphono-D-glucono-1,5-lactone <-> H(+) + 6-phosphonatooxy-D-gluconate in the intracellular. 6-Phospho-D-glucono-1,5-lactone lactonohydrolase (EC 3.1.1.31), encoded by OA238_c22040. KEGG R02035.
- H(+) + 6-O-phosphono-D-glucono-1,5-lactone + NADPH <-> NADP(+) + beta-D-glucose 6-phosphate(2-) in the intracellular. D-glucose-6-phosphate:NADP+ 1-oxidoreductase (EC 1.1.1.49), encoded by OA238_c22050. KEGG R00835, R02736.
- alpha-D-glucose 6-phosphate(2-) <-> beta-D-glucose 6-phosphate(2-) in the intracellular. alpha-D-Glucose 6-phosphate ketol-isomerase (EC 5.1.3.15, 5.3.1.9), encoded by OA238_c22030. KEGG R02739.
- D-glyceraldehyde 3-phosphate + acetaldehyde <-> 2-deoxy-D-ribofuranose 5-phosphate(2-) in the intracellular. 2-deoxy-D-ribose-5-phosphate acetaldehyde-lyase (D-glyceraldehyde-3-phosphate-forming) (EC 4.1.2.4), encoded by OA238_c35000. KEGG R01066.
- H(+) + 2-deoxy-D-ribofuranose 5-phosphate(2-) + ADP <-> ATP + Deoxyribose in the intracellular. R02750 (EC 2.7.1.15), encoded by OA238_c44370. KEGG R02750.
- 2-deoxy-alpha-D-ribose 1-phosphate(2-) <-> 2-deoxy-D-ribofuranose 5-phosphate(2-) in the intracellular. 2-deoxy-D-ribose 1-phosphate 1,5-phosphomutase (EC 5.4.2.7), encoded by OA238_c33180. KEGG R02749.
- sedoheptulose 7-phosphate(2-) + D-glyceraldehyde 3-phosphate <-> D-xylulose 5-phosphate(2-) + D-ribose 5-phosphate in the intracellular. Sedoheptulose-7-phosphate:D-glyceraldehyde-3-phosphate glycolaldehyde transferase (EC 2.2.1.1), encoded by OA238_c11860. KEGG R01641.
- H(+) + AMP + 5-phosphoribosyl diphosphate <-> ATP + D-ribose 5-phosphate in the intracellular. ATP:D-ribose-5-phosphate diphosphotransferase (EC 2.7.6.1), encoded by OA238_c32520. KEGG R01049.
- alpha-D-ribose 1-phosphate(2-) <-> D-ribose 5-phosphate in the intracellular. D-Ribose 1,5-phosphomutase (EC 5.4.2.2, 5.4.2.7), encoded by OA238_c33180 or OA238_c34200. KEGG R01057.
- H(+) + ADP + D-ribose 5-phosphate <-> ATP + beta-D-ribose in the intracellular. ATP:D-ribose 5-phosphotransferase (EC 2.7.1.15), encoded by OA238_c44370. KEGG R01051.
- D-ribulose 5-phosphate(2-) <-> D-ribose 5-phosphate in the intracellular. D-ribose-5-phosphate aldose-ketose-isomerase (EC 5.3.1.20, 5.3.1.6), encoded by OA238_c07240 or OA238_c42220. KEGG R01056.
- D-xylulose 5-phosphate(2-) <-> D-ribulose 5-phosphate(2-) in the intracellular. D-Ribulose-5-phosphate 3-epimerase (EC 5.1.3.1), encoded by OA238_c34980. KEGG R01529.
- D-xylulose 5-phosphate(2-) + D-erythrose 4-phosphate(2-) <-> D-glyceraldehyde 3-phosphate + beta-D-fructofuranose 6-phosphate(2-) in the intracellular. D-Fructose 6-phosphate:D-glyceraldehyde-3-phosphate glycolaldehyde transferase (EC 2.2.1.1), encoded by OA238_c11860. KEGG R01067, R01830.
- D-erythrose 4-phosphate(2-) + beta-D-fructofuranose 6-phosphate(2-) <-> sedoheptulose 7-phosphate(2-) + D-glyceraldehyde 3-phosphate in the intracellular. sedoheptulose-7-phosphate:D-glyceraldehyde-3-phosphate glyceronetransferase (EC 2.2.1.2), encoded by OA238_c32130. KEGG R01827, R08575.
- H2O + D-fructofuranose 1,6-bisphosphate(4-) <-> beta-D-fructofuranose 6-phosphate(2-) + phosphate in the intracellular. D-Fructose-1,6-bisphosphate 1-phosphohydrolase (EC 3.1.3.11), encoded by OA238_c00430 or OA238_c05650 or OA238_c42190. KEGG R00762, R04780.
- beta-D-fructofuranose 6-phosphate(2-) <-> alpha-D-glucose 6-phosphate(2-) in the intracellular. alpha-D-Glucose 6-phosphate ketol-isomerase (EC 5.3.1.9), encoded by OA238_c22030. KEGG R02740.
- H(+) + D-fructofuranose 1,6-bisphosphate(4-) + ADP <-> ATP + beta-D-fructofuranose 6-phosphate(2-) in the intracellular. ATP:D-fructose-6-phosphate 1-phosphotransferase (EC 2.7.1.11), encoded by OA238_c00430 or OA238_c05650 or OA238_c42190. KEGG R00756, R04779.
- H(+) + AMP + D-fructofuranose 1,6-bisphosphate(4-) <-> ADP + beta-D-fructofuranose 6-phosphate(2-) in the intracellular. ADP:D-fructose-6-phosphate 1-phosphotransferase (EC 2.7.1.146), encoded by OA238_c00430 or OA238_c05650 or OA238_c42190. KEGG R05805, R09084.
- 5-phosphoribosyl diphosphate + ADP <-> ATP + alpha-D-ribose 1,5-bisphosphate in the intracellular. ATP:ribose-1,5-bisphosphate phosphotransferase (EC 2.7.4.23), encoded by OA238_c39250. KEGG R06836.

Subsystem: Pentose phosphate pathway